A KEGG organism pathway
Organism: Eleginops maclovinus (Patagonian blennie) (Eukaryotes > Animals > Fishes > other Teleostei) (part 1 of 13)
Derived from the reference map by orthology, which does not show that the pathway is active here.

Reaction sequence 1:
1. Acetyl-[acyl-carrier protein] + Malonyl-[acyl-carrier protein] <=> Acetoacetyl-[acp]. Acetyl-[acyl-carrier protein] + Malonyl-[acyl-carrier protein] <=> Acetoacetyl-[acp] + CO2 + Acyl-carrier protein (R04355, EC 2.3.1.179, 2.3.1.85). Catalysed by fatty acid synthase, animal type: fasn (134870650); 3-oxoacyl-[acyl-carrier-protein] synthase II: oxsm (134874456).
2. Acetoacetyl-[acp] <=> (3R)-3-Hydroxybutanoyl-[acyl-carrier protein]. (3R)-3-Hydroxybutanoyl-[acyl-carrier protein] + NADP+ <=> Acetoacetyl-[acp] + NADPH + H+ (R04533, EC 2.3.1.85, 1.1.1.-). Catalysed by fatty acid synthase, animal type: fasn; carbonyl reductase 4 / 3-oxoacyl-[acyl-carrier protein] reductase beta subunit: cbr4 (134869196).
3. (3R)-3-Hydroxybutanoyl-[acyl-carrier protein] <=> But-2-enoyl-[acyl-carrier protein]. (3R)-3-Hydroxybutanoyl-[acyl-carrier protein] <=> But-2-enoyl-[acyl-carrier protein] + H2O (R04428, EC 2.3.1.85, 4.2.1.-). Catalysed by fatty acid synthase, animal type: fasn; 3-hydroxyacyl-thioester dehydratase, animal type: 134883203.
4. But-2-enoyl-[acyl-carrier protein] <=> Butyryl-[acp]. Butyryl-[acp] + NADP+ <=> But-2-enoyl-[acyl-carrier protein] + NADPH + H+ (R04430, EC 2.3.1.85, 1.3.1.-). Catalysed by fatty acid synthase, animal type: fasn; mitochondrial enoyl-[acyl-carrier protein] reductase / trans-2-enoyl-CoA reductase: mecr (134861443).
5. Butyryl-[acp] + Malonyl-[acyl-carrier protein] <=> 3-Oxohexanoyl-[acp]. Butyryl-[acp] + Malonyl-[acyl-carrier protein] <=> 3-Oxohexanoyl-[acp] + CO2 + Acyl-carrier protein (R04952, EC 2.3.1.179, 2.3.1.85). Catalysed by fatty acid synthase, animal type: fasn; 3-oxoacyl-[acyl-carrier-protein] synthase II: oxsm.
6. 3-Oxohexanoyl-[acp] <=> (3R)-3-Hydroxyhexanoyl-[acyl-carrier protein]. (3R)-3-Hydroxyhexanoyl-[acyl-carrier protein] + NADP+ <=> 3-Oxohexanoyl-[acp] + NADPH + H+ (R04953, EC 2.3.1.85, 1.1.1.-). Catalysed by fatty acid synthase, animal type: fasn; carbonyl reductase 4 / 3-oxoacyl-[acyl-carrier protein] reductase beta subunit: cbr4.
7. (3R)-3-Hydroxyhexanoyl-[acyl-carrier protein] <=> trans-Hex-2-enoyl-[acp]. (3R)-3-Hydroxyhexanoyl-[acyl-carrier protein] <=> trans-Hex-2-enoyl-[acp] + H2O (R04954, EC 2.3.1.85, 4.2.1.-). Catalysed by fatty acid synthase, animal type: fasn; 3-hydroxyacyl-thioester dehydratase, animal type: 134883203.
8. trans-Hex-2-enoyl-[acp] <=> Hexanoyl-[acp]. Hexanoyl-[acp] + NADP+ <=> trans-Hex-2-enoyl-[acp] + NADPH + H+ (R04956, EC 2.3.1.85, 1.3.1.-). Catalysed by fatty acid synthase, animal type: fasn; mitochondrial enoyl-[acyl-carrier protein] reductase / trans-2-enoyl-CoA reductase: mecr.
9. Hexanoyl-[acp] + Malonyl-[acyl-carrier protein] <=> 3-Oxooctanoyl-[acp]. Hexanoyl-[acp] + Malonyl-[acyl-carrier protein] <=> 3-Oxooctanoyl-[acp] + CO2 + Acyl-carrier protein (R04957, EC 2.3.1.179, 2.3.1.85). Catalysed by fatty acid synthase, animal type: fasn; 3-oxoacyl-[acyl-carrier-protein] synthase II: oxsm.
10. 3-Oxooctanoyl-[acp] <=> (3R)-3-Hydroxyoctanoyl-[acyl-carrier protein]. (3R)-3-Hydroxyoctanoyl-[acyl-carrier protein] + NADP+ <=> 3-Oxooctanoyl-[acp] + NADPH + H+ (R04536, EC 2.3.1.85, 1.1.1.-). Catalysed by fatty acid synthase, animal type: fasn; carbonyl reductase 4 / 3-oxoacyl-[acyl-carrier protein] reductase beta subunit: cbr4.
11. (3R)-3-Hydroxyoctanoyl-[acyl-carrier protein] <=> trans-Oct-2-enoyl-[acp]. (3R)-3-Hydroxyoctanoyl-[acyl-carrier protein] <=> trans-Oct-2-enoyl-[acp] + H2O (R04537, EC 2.3.1.85, 4.2.1.-). Catalysed by fatty acid synthase, animal type: fasn; 3-hydroxyacyl-thioester dehydratase, animal type: 134883203.
12. trans-Oct-2-enoyl-[acp] <=> Octanoyl-[acp]. Octanoyl-[acp] + NADP+ <=> trans-Oct-2-enoyl-[acp] + NADPH + H+ (R04959, EC 2.3.1.85, 1.3.1.-). Catalysed by fatty acid synthase, animal type: fasn; mitochondrial enoyl-[acyl-carrier protein] reductase / trans-2-enoyl-CoA reductase: mecr.
13. Octanoyl-[acp] + Malonyl-[acyl-carrier protein] <=> 3-Oxodecanoyl-[acp]. Octanoyl-[acp] + Malonyl-[acyl-carrier protein] <=> 3-Oxodecanoyl-[acp] + CO2 + Acyl-carrier protein (R04960, EC 2.3.1.179, 2.3.1.85). Catalysed by fatty acid synthase, animal type: fasn; 3-oxoacyl-[acyl-carrier-protein] synthase II: oxsm.
14. 3-Oxodecanoyl-[acp] <=> (3R)-3-Hydroxydecanoyl-[acyl-carrier protein]. (3R)-3-Hydroxydecanoyl-[acyl-carrier protein] + NADP+ <=> 3-Oxodecanoyl-[acp] + NADPH (R04534, EC 2.3.1.85, 1.1.1.-). Catalysed by fatty acid synthase, animal type: fasn; carbonyl reductase 4 / 3-oxoacyl-[acyl-carrier protein] reductase beta subunit: cbr4.
15. (3R)-3-Hydroxydecanoyl-[acyl-carrier protein] <=> trans-Dec-2-enoyl-[acp]. (3R)-3-Hydroxydecanoyl-[acyl-carrier protein] <=> trans-Dec-2-enoyl-[acp] + H2O (R04535, EC 2.3.1.85, 4.2.1.-). Catalysed by fatty acid synthase, animal type: fasn; 3-hydroxyacyl-thioester dehydratase, animal type: 134883203.
16. trans-Dec-2-enoyl-[acp] <=> Decanoyl-[acp]. Decanoyl-[acp] + NADP+ <=> trans-Dec-2-enoyl-[acp] + NADPH + H+ (R04962, EC 2.3.1.85, 1.3.1.-). Catalysed by fatty acid synthase, animal type: fasn; mitochondrial enoyl-[acyl-carrier protein] reductase / trans-2-enoyl-CoA reductase: mecr.
17. Decanoyl-[acp] + Malonyl-[acyl-carrier protein] <=> 3-Oxododecanoyl-[acp]. Decanoyl-[acp] + Malonyl-[acyl-carrier protein] <=> 3-Oxododecanoyl-[acp] + CO2 + Acyl-carrier protein (R04963, EC 2.3.1.179, 2.3.1.85). Catalysed by fatty acid synthase, animal type: fasn; 3-oxoacyl-[acyl-carrier-protein] synthase II: oxsm.
18. 3-Oxododecanoyl-[acp] <=> (3R)-3-Hydroxydodecanoyl-[acyl-carrier protein]. (3R)-3-Hydroxydodecanoyl-[acyl-carrier protein] + NADP+ <=> 3-Oxododecanoyl-[acp] + NADPH + H+ (R04964, EC 2.3.1.85, 1.1.1.-). Catalysed by fatty acid synthase, animal type: fasn; carbonyl reductase 4 / 3-oxoacyl-[acyl-carrier protein] reductase beta subunit: cbr4.
19. (3R)-3-Hydroxydodecanoyl-[acyl-carrier protein] <=> trans-Dodec-2-enoyl-[acp]. (3R)-3-Hydroxydodecanoyl-[acyl-carrier protein] <=> trans-Dodec-2-enoyl-[acp] + H2O (R04965, EC 2.3.1.85, 4.2.1.-). Catalysed by fatty acid synthase, animal type: fasn; 3-hydroxyacyl-thioester dehydratase, animal type: 134883203.
20. trans-Dodec-2-enoyl-[acp] <=> Dodecanoyl-[acyl-carrier protein]. Dodecanoyl-[acyl-carrier protein] + NADP+ <=> trans-Dodec-2-enoyl-[acp] + NADPH + H+ (R04725, EC 2.3.1.85, 1.3.1.-). Catalysed by fatty acid synthase, animal type: fasn; mitochondrial enoyl-[acyl-carrier protein] reductase / trans-2-enoyl-CoA reductase: mecr.
21. Dodecanoyl-[acyl-carrier protein] + Malonyl-[acyl-carrier protein] <=> 3-Oxotetradecanoyl-[acp]. Dodecanoyl-[acyl-carrier protein] + Malonyl-[acyl-carrier protein] <=> 3-Oxotetradecanoyl-[acp] + CO2 + Acyl-carrier protein (R04726, EC 2.3.1.179, 2.3.1.85). Catalysed by fatty acid synthase, animal type: fasn; 3-oxoacyl-[acyl-carrier-protein] synthase II: oxsm.
22. 3-Oxotetradecanoyl-[acp] <=> (3R)-3-Hydroxytetradecanoyl-[acyl-carrier protein]. (3R)-3-Hydroxytetradecanoyl-[acyl-carrier protein] + NADP+ <=> 3-Oxotetradecanoyl-[acp] + NADPH + H+ (R04566, EC 2.3.1.85, 1.1.1.-). Catalysed by fatty acid synthase, animal type: fasn; carbonyl reductase 4 / 3-oxoacyl-[acyl-carrier protein] reductase beta subunit: cbr4.
23. (3R)-3-Hydroxytetradecanoyl-[acyl-carrier protein] <=> trans-Tetradec-2-enoyl-[acp]. (3R)-3-Hydroxytetradecanoyl-[acyl-carrier protein] <=> trans-Tetradec-2-enoyl-[acp] + H2O (R04568, EC 2.3.1.85, 4.2.1.-). Catalysed by fatty acid synthase, animal type: fasn; 3-hydroxyacyl-thioester dehydratase, animal type: 134883203.
24. trans-Tetradec-2-enoyl-[acp] <=> Tetradecanoyl-[acp]. Tetradecanoyl-[acp] + NADP+ <=> trans-Tetradec-2-enoyl-[acp] + NADPH + H+ (R04967, EC 2.3.1.85, 1.3.1.-). Catalysed by fatty acid synthase, animal type: fasn; mitochondrial enoyl-[acyl-carrier protein] reductase / trans-2-enoyl-CoA reductase: mecr.
25. Tetradecanoyl-[acp] + Malonyl-[acyl-carrier protein] <=> 3-Oxohexadecanoyl-[acp]. Tetradecanoyl-[acp] + Malonyl-[acyl-carrier protein] <=> 3-Oxohexadecanoyl-[acp] + CO2 + Acyl-carrier protein (R04968, EC 2.3.1.179, 2.3.1.85). Catalysed by fatty acid synthase, animal type: fasn; 3-oxoacyl-[acyl-carrier-protein] synthase II: oxsm.
26. 3-Oxohexadecanoyl-[acp] <=> (3R)-3-Hydroxypalmitoyl-[acyl-carrier protein]. (3R)-3-Hydroxypalmitoyl-[acyl-carrier protein] + NADP+ <=> 3-Oxohexadecanoyl-[acp] + NADPH + H+ (R04543, EC 2.3.1.85, 1.1.1.-). Catalysed by fatty acid synthase, animal type: fasn; carbonyl reductase 4 / 3-oxoacyl-[acyl-carrier protein] reductase beta subunit: cbr4.
27. (3R)-3-Hydroxypalmitoyl-[acyl-carrier protein] <=> trans-Hexadec-2-enoyl-[acp]. (3R)-3-Hydroxypalmitoyl-[acyl-carrier protein] <=> trans-Hexadec-2-enoyl-[acp] + H2O (R04544, EC 2.3.1.85, 4.2.1.-). Catalysed by fatty acid synthase, animal type: fasn; 3-hydroxyacyl-thioester dehydratase, animal type: 134883203.
28. trans-Hexadec-2-enoyl-[acp] <=> Hexadecanoyl-[acp]. Hexadecanoyl-[acp] + NADP+ <=> trans-Hexadec-2-enoyl-[acp] + NADPH + H+ (R04970, EC 2.3.1.85, 1.3.1.-). Catalysed by fatty acid synthase, animal type: fasn; mitochondrial enoyl-[acyl-carrier protein] reductase / trans-2-enoyl-CoA reductase: mecr.

Reaction sequence 2:
1. Palmitoyl-CoA <=> trans-Hexadec-2-enoyl-CoA. Palmitoyl-CoA + FAD <=> trans-Hexadec-2-enoyl-CoA + FADH2 (R01279, EC 1.3.3.6, 1.3.8.7, 1.3.8.8, 1.3.8.9). Catalysed by acyl-CoA oxidase: acox1 (134864382), acox3 (134875980); acyl-CoA dehydrogenase: acadm (134866004); long-chain-acyl-CoA dehydrogenase: acadl (134861123); very long chain acyl-CoA dehydrogenase: acadvl (134876077).
2. trans-Hexadec-2-enoyl-CoA <=> (S)-3-Hydroxyhexadecanoyl-CoA. (S)-3-Hydroxyhexadecanoyl-CoA <=> trans-Hexadec-2-enoyl-CoA + H2O (R04738, EC 4.2.1.17). Catalysed by enoyl-CoA hydratase: echs1 (134858507); enoyl-CoA hydratase / 3-hydroxyacyl-CoA dehydrogenase / 3,2-trans-enoyl-CoA isomerase: ehhadh (134866818); enoyl-CoA hydratase / long-chain 3-hydroxyacyl-CoA dehydrogenase: hadhab (134881425).
3. (S)-3-Hydroxyhexadecanoyl-CoA <=> 3-Oxopalmitoyl-CoA. (S)-3-Hydroxyhexadecanoyl-CoA + NAD+ <=> 3-Oxopalmitoyl-CoA + NADH + H+ (R04737, EC 1.1.1.211, 1.1.1.35). Catalysed by 3-hydroxyacyl-CoA dehydrogenase: hadh (134864345); enoyl-CoA hydratase / 3-hydroxyacyl-CoA dehydrogenase / 3,2-trans-enoyl-CoA isomerase: ehhadh; enoyl-CoA hydratase / long-chain 3-hydroxyacyl-CoA dehydrogenase: hadhab.
4. 3-Oxopalmitoyl-CoA <=> Tetradecanoyl-CoA + Acetyl-CoA. Tetradecanoyl-CoA + Acetyl-CoA <=> CoA + 3-Oxopalmitoyl-CoA (R03991, EC 2.3.1.16). Catalysed by acetyl-CoA acyltransferase 2: acaa2 (134874070); acetyl-CoA acyltransferase: hadhb (134876830); acetyl-CoA acyltransferase 1: acaa1 (134864723).
5. Tetradecanoyl-CoA <=> trans-Tetradec-2-enoyl-CoA. Tetradecanoyl-CoA + FAD <=> trans-Tetradec-2-enoyl-CoA + FADH2 (R03990, EC 1.3.3.6, 1.3.8.7, 1.3.8.8, 1.3.8.9). Catalysed by acyl-CoA oxidase: acox1, acox3; acyl-CoA dehydrogenase: acadm; long-chain-acyl-CoA dehydrogenase: acadl; very long chain acyl-CoA dehydrogenase: acadvl.
6. trans-Tetradec-2-enoyl-CoA <=> (S)-3-Hydroxytetradecanoyl-CoA. (S)-3-Hydroxytetradecanoyl-CoA <=> trans-Tetradec-2-enoyl-CoA + H2O (R04740, EC 4.2.1.17). Catalysed by enoyl-CoA hydratase: echs1; enoyl-CoA hydratase / 3-hydroxyacyl-CoA dehydrogenase / 3,2-trans-enoyl-CoA isomerase: ehhadh; enoyl-CoA hydratase / long-chain 3-hydroxyacyl-CoA dehydrogenase: hadhab.
7. (S)-3-Hydroxytetradecanoyl-CoA <=> 3-Oxotetradecanoyl-CoA. (S)-3-Hydroxytetradecanoyl-CoA + NAD+ <=> 3-Oxotetradecanoyl-CoA + NADH (R04739, EC 1.1.1.211, 1.1.1.35). Catalysed by 3-hydroxyacyl-CoA dehydrogenase: hadh; enoyl-CoA hydratase / 3-hydroxyacyl-CoA dehydrogenase / 3,2-trans-enoyl-CoA isomerase: ehhadh; enoyl-CoA hydratase / long-chain 3-hydroxyacyl-CoA dehydrogenase: hadhab.
8. 3-Oxotetradecanoyl-CoA <=> Lauroyl-CoA + Acetyl-CoA. Lauroyl-CoA + Acetyl-CoA <=> CoA + 3-Oxotetradecanoyl-CoA (R03858, EC 2.3.1.16). Catalysed by acetyl-CoA acyltransferase 2: acaa2; acetyl-CoA acyltransferase: hadhb; acetyl-CoA acyltransferase 1: acaa1.
9. Lauroyl-CoA <=> 2-trans-Dodecenoyl-CoA. Lauroyl-CoA + FAD <=> 2-trans-Dodecenoyl-CoA + FADH2 (R03857, EC 1.3.3.6, 1.3.8.7, 1.3.8.8). Catalysed by acyl-CoA oxidase: acox1, acox3; acyl-CoA dehydrogenase: acadm; long-chain-acyl-CoA dehydrogenase: acadl.
10. 2-trans-Dodecenoyl-CoA <=> (S)-3-Hydroxydodecanoyl-CoA. (S)-3-Hydroxydodecanoyl-CoA <=> 2-trans-Dodecenoyl-CoA + H2O (R04170, EC 4.2.1.17). Catalysed by enoyl-CoA hydratase: echs1; enoyl-CoA hydratase / 3-hydroxyacyl-CoA dehydrogenase / 3,2-trans-enoyl-CoA isomerase: ehhadh; enoyl-CoA hydratase / long-chain 3-hydroxyacyl-CoA dehydrogenase: hadhab.
11. (S)-3-Hydroxydodecanoyl-CoA <=> 3-Oxododecanoyl-CoA. (S)-3-Hydroxydodecanoyl-CoA + NAD+ <=> 3-Oxododecanoyl-CoA + NADH + H+ (R04741, EC 1.1.1.211, 1.1.1.35). Catalysed by 3-hydroxyacyl-CoA dehydrogenase: hadh; enoyl-CoA hydratase / 3-hydroxyacyl-CoA dehydrogenase / 3,2-trans-enoyl-CoA isomerase: ehhadh; enoyl-CoA hydratase / long-chain 3-hydroxyacyl-CoA dehydrogenase: hadhab.
12. 3-Oxododecanoyl-CoA <=> Decanoyl-CoA + Acetyl-CoA. Decanoyl-CoA + Acetyl-CoA <=> CoA + 3-Oxododecanoyl-CoA (R04742, EC 2.3.1.16). Catalysed by acetyl-CoA acyltransferase 2: acaa2; acetyl-CoA acyltransferase: hadhb; acetyl-CoA acyltransferase 1: acaa1.
13. Decanoyl-CoA <=> trans-Dec-2-enoyl-CoA. Decanoyl-CoA + FAD <=> trans-Dec-2-enoyl-CoA + FADH2 (R04754, EC 1.3.3.6, 1.3.8.7, 1.3.8.8). Catalysed by acyl-CoA oxidase: acox1, acox3; acyl-CoA dehydrogenase: acadm; long-chain-acyl-CoA dehydrogenase: acadl.
14. trans-Dec-2-enoyl-CoA <=> (S)-Hydroxydecanoyl-CoA. (S)-Hydroxydecanoyl-CoA <=> trans-Dec-2-enoyl-CoA + H2O (R04744, EC 4.2.1.17). Catalysed by enoyl-CoA hydratase: echs1; enoyl-CoA hydratase / 3-hydroxyacyl-CoA dehydrogenase / 3,2-trans-enoyl-CoA isomerase: ehhadh; enoyl-CoA hydratase / long-chain 3-hydroxyacyl-CoA dehydrogenase: hadhab.
15. (S)-Hydroxydecanoyl-CoA <=> 3-Oxodecanoyl-CoA. (S)-Hydroxydecanoyl-CoA + NAD+ <=> 3-Oxodecanoyl-CoA + NADH + H+ (R04743, EC 1.1.1.211, 1.1.1.35). Catalysed by 3-hydroxyacyl-CoA dehydrogenase: hadh; enoyl-CoA hydratase / 3-hydroxyacyl-CoA dehydrogenase / 3,2-trans-enoyl-CoA isomerase: ehhadh; enoyl-CoA hydratase / long-chain 3-hydroxyacyl-CoA dehydrogenase: hadhab.
16. 3-Oxodecanoyl-CoA <=> Octanoyl-CoA + Acetyl-CoA. Octanoyl-CoA + Acetyl-CoA <=> CoA + 3-Oxodecanoyl-CoA (R03778, EC 2.3.1.16). Catalysed by acetyl-CoA acyltransferase 2: acaa2; acetyl-CoA acyltransferase: hadhb; acetyl-CoA acyltransferase 1: acaa1.
17. Octanoyl-CoA <=> trans-Oct-2-enoyl-CoA. Octanoyl-CoA + FAD <=> trans-Oct-2-enoyl-CoA + FADH2 (R03777, EC 1.3.3.6, 1.3.8.7, 1.3.8.8). Catalysed by acyl-CoA oxidase: acox1, acox3; acyl-CoA dehydrogenase: acadm; long-chain-acyl-CoA dehydrogenase: acadl.
18. trans-Oct-2-enoyl-CoA <=> (S)-3-Hydroxyoctanoyl-CoA. (S)-3-Hydroxyoctanoyl-CoA <=> trans-Oct-2-enoyl-CoA + H2O (R04746, EC 4.2.1.17). Catalysed by enoyl-CoA hydratase: echs1; enoyl-CoA hydratase / 3-hydroxyacyl-CoA dehydrogenase / 3,2-trans-enoyl-CoA isomerase: ehhadh; enoyl-CoA hydratase / long-chain 3-hydroxyacyl-CoA dehydrogenase: hadhab.
19. (S)-3-Hydroxyoctanoyl-CoA <=> 3-Oxooctanoyl-CoA. (S)-3-Hydroxyoctanoyl-CoA + NAD+ <=> 3-Oxooctanoyl-CoA + NADH + H+ (R04745, EC 1.1.1.211, 1.1.1.35). Catalysed by 3-hydroxyacyl-CoA dehydrogenase: hadh; enoyl-CoA hydratase / 3-hydroxyacyl-CoA dehydrogenase / 3,2-trans-enoyl-CoA isomerase: ehhadh; enoyl-CoA hydratase / long-chain 3-hydroxyacyl-CoA dehydrogenase: hadhab.
20. 3-Oxooctanoyl-CoA <=> Hexanoyl-CoA + Acetyl-CoA. Hexanoyl-CoA + Acetyl-CoA <=> CoA + 3-Oxooctanoyl-CoA (R04747, EC 2.3.1.16). Catalysed by acetyl-CoA acyltransferase 2: acaa2; acetyl-CoA acyltransferase: hadhb; acetyl-CoA acyltransferase 1: acaa1.
21. Hexanoyl-CoA <=> trans-Hex-2-enoyl-CoA. Hexanoyl-CoA + FAD <=> trans-Hex-2-enoyl-CoA + FADH2 (R04751, EC 1.3.3.6, 1.3.8.1, 1.3.8.5, 1.3.8.7, 1.3.8.8). Catalysed by acyl-CoA oxidase: acox1, acox3; butyryl-CoA dehydrogenase: acads (134868700); acyl-CoA dehydrogenase: acadm; long-chain-acyl-CoA dehydrogenase: acadl; short-chain 2-methylacyl-CoA dehydrogenase: acadsb (134870554).
22. trans-Hex-2-enoyl-CoA <=> (S)-Hydroxyhexanoyl-CoA. (S)-Hydroxyhexanoyl-CoA <=> trans-Hex-2-enoyl-CoA + H2O (R04749, EC 4.2.1.17). Catalysed by enoyl-CoA hydratase: echs1; enoyl-CoA hydratase / 3-hydroxyacyl-CoA dehydrogenase / 3,2-trans-enoyl-CoA isomerase: ehhadh; enoyl-CoA hydratase / long-chain 3-hydroxyacyl-CoA dehydrogenase: hadhab.
23. (S)-Hydroxyhexanoyl-CoA <=> 3-Oxohexanoyl-CoA. (S)-Hydroxyhexanoyl-CoA + NAD+ <=> 3-Oxohexanoyl-CoA + NADH + H+ (R04748, EC 1.1.1.211, 1.1.1.35). Catalysed by 3-hydroxyacyl-CoA dehydrogenase: hadh; enoyl-CoA hydratase / 3-hydroxyacyl-CoA dehydrogenase / 3,2-trans-enoyl-CoA isomerase: ehhadh; enoyl-CoA hydratase / long-chain 3-hydroxyacyl-CoA dehydrogenase: hadhab.
24. 3-Oxohexanoyl-CoA <=> Butanoyl-CoA + Acetyl-CoA. Acetyl-CoA + Butanoyl-CoA <=> CoA + 3-Oxohexanoyl-CoA (R01177, EC 2.3.1.16, 2.3.1.9). Catalysed by acetyl-CoA C-acetyltransferase: acat1 (134872241), acat2 (134877265); acetyl-CoA acyltransferase 2: acaa2; acetyl-CoA acyltransferase: hadhb; acetyl-CoA acyltransferase 1: acaa1.
25. Butanoyl-CoA <=> Crotonoyl-CoA. Butanoyl-CoA + FAD <=> FADH2 + Crotonoyl-CoA (R01175, EC 1.3.3.6, 1.3.8.1, 1.3.8.7). Catalysed by acyl-CoA oxidase: acox1, acox3; butyryl-CoA dehydrogenase: acads; acyl-CoA dehydrogenase: acadm; short-chain 2-methylacyl-CoA dehydrogenase: acadsb.
26. Crotonoyl-CoA <=> (S)-3-Hydroxybutanoyl-CoA. (S)-3-Hydroxybutanoyl-CoA <=> Crotonoyl-CoA + H2O (R03026, EC 4.2.1.17). Catalysed by enoyl-CoA hydratase: echs1; enoyl-CoA hydratase / 3-hydroxyacyl-CoA dehydrogenase / 3,2-trans-enoyl-CoA isomerase: ehhadh; enoyl-CoA hydratase / long-chain 3-hydroxyacyl-CoA dehydrogenase: hadhab.
27. (S)-3-Hydroxybutanoyl-CoA <=> Acetoacetyl-CoA. (S)-3-Hydroxybutanoyl-CoA + NAD+ <=> Acetoacetyl-CoA + NADH + H+ (R01975, EC 1.1.1.35). Catalysed by 3-hydroxyacyl-CoA dehydrogenase: hadh; enoyl-CoA hydratase / 3-hydroxyacyl-CoA dehydrogenase / 3,2-trans-enoyl-CoA isomerase: ehhadh.
28. Acetoacetyl-CoA <=> Acetyl-CoA. 2 Acetyl-CoA <=> CoA + Acetoacetyl-CoA (R00238, EC 2.3.1.16, 2.3.1.9). Catalysed by acetyl-CoA C-acetyltransferase: acat1, acat2; acetyl-CoA acyltransferase 2: acaa2; acetyl-CoA acyltransferase: hadhb; acetyl-CoA acyltransferase 1: acaa1.

Reaction sequence 3:
1. Acyl-CoA + Acetyl-CoA => 3-Oxoacyl-CoA. Acyl-CoA + Acetyl-CoA <=> CoA + 3-Oxoacyl-CoA (R00391, EC 2.3.1.16). Catalysed by acetyl-CoA acyltransferase 2: acaa2; acetyl-CoA acyltransferase: hadhb.
2. 3-Oxoacyl-CoA => (3S)-3-Hydroxyacyl-CoA. (3S)-3-Hydroxyacyl-CoA + NAD+ <=> 3-Oxoacyl-CoA + NADH + H+ (R01778, EC 1.1.1.211, 1.1.1.35). Catalysed by 3-hydroxyacyl-CoA dehydrogenase: hadh; enoyl-CoA hydratase / long-chain 3-hydroxyacyl-CoA dehydrogenase: hadhab.
3. (3S)-3-Hydroxyacyl-CoA => trans-2,3-Dehydroacyl-CoA. (3S)-3-Hydroxyacyl-CoA <=> trans-2,3-Dehydroacyl-CoA + H2O (R02685, EC 4.2.1.17). Catalysed by enoyl-CoA hydratase: echs1; enoyl-CoA hydratase / long-chain 3-hydroxyacyl-CoA dehydrogenase: hadhab.
4. trans-2,3-Dehydroacyl-CoA => Acyl-CoA. Acyl-CoA + NADP+ <=> trans-2,3-Dehydroacyl-CoA + NADPH + H+ (R07162, EC 1.3.1.38). Catalysed by mitochondrial enoyl-[acyl-carrier protein] reductase / trans-2-enoyl-CoA reductase: mecr.
5. From the substrate of step 1: Butanoyl-CoA + Acetyl-CoA <=> 3-Oxohexanoyl-CoA. Reaction R01177 (acat1, acat2, acaa2, hadhb, acaa1), as in step 24 of reaction sequence 2.
6. 3-Oxohexanoyl-CoA <=> (S)-Hydroxyhexanoyl-CoA. Reaction R04748 (hadh, ehhadh, hadhab), as in step 23 of reaction sequence 2.
7. (S)-Hydroxyhexanoyl-CoA <=> trans-Hex-2-enoyl-CoA. Reaction R04749 (echs1, ehhadh, hadhab), as in step 22 of reaction sequence 2.
8. trans-Hex-2-enoyl-CoA <=> Hexanoyl-CoA. trans-Hex-2-enoyl-CoA + NADPH + H+ <=> Hexanoyl-CoA + NADP+ (R06985, EC 1.3.1.38). Catalysed by mitochondrial enoyl-[acyl-carrier protein] reductase / trans-2-enoyl-CoA reductase: mecr.
9. Hexanoyl-CoA + Acetyl-CoA <=> 3-Oxooctanoyl-CoA. Reaction R04747 (acaa2, hadhb, acaa1), as in step 20 of reaction sequence 2.
10. 3-Oxooctanoyl-CoA <=> (S)-3-Hydroxyoctanoyl-CoA. Reaction R04745 (hadh, ehhadh, hadhab), as in step 19 of reaction sequence 2.
11. (S)-3-Hydroxyoctanoyl-CoA <=> trans-Oct-2-enoyl-CoA. Reaction R04746 (echs1, ehhadh, hadhab), as in step 18 of reaction sequence 2.
12. trans-Oct-2-enoyl-CoA <=> Octanoyl-CoA. Octanoyl-CoA + NADP+ <=> trans-Oct-2-enoyl-CoA + NADPH + H+ (R03776, EC 1.3.1.38). Catalysed by mitochondrial enoyl-[acyl-carrier protein] reductase / trans-2-enoyl-CoA reductase: mecr.
13. Octanoyl-CoA + Acetyl-CoA <=> 3-Oxodecanoyl-CoA. Reaction R03778 (acaa2, hadhb, acaa1), as in step 16 of reaction sequence 2.
14. 3-Oxodecanoyl-CoA <=> (S)-Hydroxydecanoyl-CoA. Reaction R04743 (hadh, ehhadh, hadhab), as in step 15 of reaction sequence 2.
15. (S)-Hydroxydecanoyl-CoA <=> trans-Dec-2-enoyl-CoA. Reaction R04744 (echs1, ehhadh, hadhab), as in step 14 of reaction sequence 2.
16. trans-Dec-2-enoyl-CoA <=> Decanoyl-CoA. Decanoyl-CoA + NADP+ <=> trans-Dec-2-enoyl-CoA + NADPH + H+ (R04753, EC 1.3.1.38). Catalysed by mitochondrial enoyl-[acyl-carrier protein] reductase / trans-2-enoyl-CoA reductase: mecr.
17. Decanoyl-CoA + Acetyl-CoA <=> 3-Oxododecanoyl-CoA. Reaction R04742 (acaa2, hadhb, acaa1), as in step 12 of reaction sequence 2.
18. 3-Oxododecanoyl-CoA <=> (S)-3-Hydroxydodecanoyl-CoA. Reaction R04741 (hadh, ehhadh, hadhab), as in step 11 of reaction sequence 2.
19. (S)-3-Hydroxydodecanoyl-CoA <=> 2-trans-Dodecenoyl-CoA. Reaction R04170 (echs1, ehhadh, hadhab), as in step 10 of reaction sequence 2.
20. 2-trans-Dodecenoyl-CoA <=> Lauroyl-CoA. Lauroyl-CoA + NADP+ <=> 2-trans-Dodecenoyl-CoA + NADPH + H+ (R03856, EC 1.3.1.38). Catalysed by mitochondrial enoyl-[acyl-carrier protein] reductase / trans-2-enoyl-CoA reductase: mecr.
21. Lauroyl-CoA + Acetyl-CoA <=> 3-Oxotetradecanoyl-CoA. Reaction R03858 (acaa2, hadhb, acaa1), as in step 8 of reaction sequence 2.
22. 3-Oxotetradecanoyl-CoA <=> (S)-3-Hydroxytetradecanoyl-CoA. Reaction R04739 (hadh, ehhadh, hadhab), as in step 7 of reaction sequence 2.
23. (S)-3-Hydroxytetradecanoyl-CoA <=> trans-Tetradec-2-enoyl-CoA. Reaction R04740 (echs1, ehhadh, hadhab), as in step 6 of reaction sequence 2.
24. trans-Tetradec-2-enoyl-CoA <=> Tetradecanoyl-CoA. Tetradecanoyl-CoA + NADP+ <=> trans-Tetradec-2-enoyl-CoA + NADPH + H+ (R03989, EC 1.3.1.38). Catalysed by mitochondrial enoyl-[acyl-carrier protein] reductase / trans-2-enoyl-CoA reductase: mecr.
25. Tetradecanoyl-CoA + Acetyl-CoA <=> 3-Oxopalmitoyl-CoA. Reaction R03991 (acaa2, hadhb, acaa1), as in step 4 of reaction sequence 2.
26. 3-Oxopalmitoyl-CoA <=> (S)-3-Hydroxyhexadecanoyl-CoA. Reaction R04737 (hadh, ehhadh, hadhab), as in step 3 of reaction sequence 2.
27. (S)-3-Hydroxyhexadecanoyl-CoA <=> trans-Hexadec-2-enoyl-CoA. Reaction R04738 (echs1, ehhadh, hadhab), as in step 2 of reaction sequence 2.
28. trans-Hexadec-2-enoyl-CoA <=> Palmitoyl-CoA. Palmitoyl-CoA + NADP+ <=> trans-Hexadec-2-enoyl-CoA + NADPH + H+ (R01278, EC 1.3.1.38). Catalysed by mitochondrial enoyl-[acyl-carrier protein] reductase / trans-2-enoyl-CoA reductase: mecr.

Reaction sequence 4:
1. trans,trans-Farnesyl diphosphate <=> Presqualene diphosphate. 2 trans,trans-Farnesyl diphosphate <=> Diphosphate + Presqualene diphosphate (R00702, EC 2.5.1.21). Catalysed by farnesyl-diphosphate farnesyltransferase: fdft1 (134876661).
2. Presqualene diphosphate <=> Squalene. Presqualene diphosphate + NADPH + H+ <=> Diphosphate + Squalene + NADP+ (R02872, EC 2.5.1.21). Catalysed by farnesyl-diphosphate farnesyltransferase: fdft1.
3. Squalene <=> (S)-2,3-Epoxysqualene. Squalene + Oxygen + [Reduced NADPH---hemoprotein reductase] <=> (S)-2,3-Epoxysqualene + [Oxidized NADPH---hemoprotein reductase] + H2O (R02874, EC 1.14.14.17). Catalysed by squalene monooxygenase: sqlea (134862461).
4. (S)-2,3-Epoxysqualene <=> Lanosterol (R03199, EC 5.4.99.7). Catalysed by lanosterol synthase: lss (134866806).
5. Lanosterol <=> 4,4-Dimethyl-5alpha-cholesta-8,14,24-trien-3beta-ol. Lanosterol + 3 [Reduced NADPH---hemoprotein reductase] + 3 Oxygen <=> 4,4-Dimethyl-5alpha-cholesta-8,14,24-trien-3beta-ol + Formate + 3 [Oxidized NADPH---hemoprotein reductase] + 4 H2O (R05640, EC 1.14.14.154). Catalysed by sterol 14alpha-demethylase: cyp51a1 (134874592).
6. 4,4-Dimethyl-5alpha-cholesta-8,14,24-trien-3beta-ol <=> 14-Demethyllanosterol. 14-Demethyllanosterol + NADP+ <=> 4,4-Dimethyl-5alpha-cholesta-8,14,24-trien-3beta-ol + NADPH + H+ (R05639, EC 1.3.1.70). Catalysed by Delta14-sterol reductase: tm7sf2 (134872405); Delta14-sterol reductase (lamin-B receptor): lbr (134876956).
7. 14-Demethyllanosterol <=> 4alpha-Methylzymosterol-4-carboxylate. 14-Demethyllanosterol + 6 Ferrocytochrome b5 + 3 Oxygen + 6 H+ <=> 4alpha-Methylzymosterol-4-carboxylate + 6 Ferricytochrome b5 + 4 H2O (R07509, EC 1.14.18.9). Catalysed by methylsterol monooxygenase: msmo1 (134864223).
8. 4alpha-Methylzymosterol-4-carboxylate <=> 3-Keto-4-methylzymosterol. 4alpha-Methylzymosterol-4-carboxylate + NADP+ <=> 3-Keto-4-methylzymosterol + NADPH + H+ + CO2 (R07494, EC 1.1.1.170). Catalysed by sterol-4alpha-carboxylate 3-dehydrogenase (decarboxylating): nsdhl (134859382).
9. 3-Keto-4-methylzymosterol <=> 4alpha-Methylzymosterol. 3-Keto-4-methylzymosterol + NADPH + H+ <=> 4alpha-Methylzymosterol + NADP+ (R07495, EC 1.1.1.270). Catalysed by 17beta-estradiol 17-dehydrogenase / 3beta-hydroxysteroid 3-dehydrogenase: 134865664, hsd17b7 (134869139).
10. 4alpha-Methylzymosterol <=> 4alpha-Carboxy-5alpha-cholesta-8,24-dien-3beta-ol. 4alpha-Methylzymosterol + 6 Ferrocytochrome b5 + 3 Oxygen + 6 H+ <=> 4alpha-Carboxy-5alpha-cholesta-8,24-dien-3beta-ol + 6 Ferricytochrome b5 + 4 H2O (R12403, EC 1.14.18.9). Catalysed by methylsterol monooxygenase: msmo1.
11. 4alpha-Carboxy-5alpha-cholesta-8,24-dien-3beta-ol <=> Zymosterone. 4alpha-Carboxy-5alpha-cholesta-8,24-dien-3beta-ol + NADP+ <=> Zymosterone + NADPH + H+ + CO2 (R12404, EC 1.1.1.170). Catalysed by sterol-4alpha-carboxylate 3-dehydrogenase (decarboxylating): nsdhl.
12. Zymosterone <=> Zymosterol. Zymosterone + NADPH + H+ <=> Zymosterol + NADP+ (R12405, EC 1.1.1.270). Catalysed by 17beta-estradiol 17-dehydrogenase / 3beta-hydroxysteroid 3-dehydrogenase: 134865664, hsd17b7.
13. Zymosterol <=> 5alpha-Cholest-8-en-3beta-ol. Zymosterol + NADPH + H+ <=> 5alpha-Cholest-8-en-3beta-ol + NADP+ (R07498, EC 1.3.1.72). Catalysed by Delta24-sterol reductase: dhcr24 (134869039).
14. 5alpha-Cholest-8-en-3beta-ol <=> Lathosterol. Lathosterol <=> 5alpha-Cholest-8-en-3beta-ol (R03353, EC 5.3.3.5). Catalysed by cholestenol Delta-isomerase: ebp (134869578).
15. Lathosterol <=> 7-Dehydrocholesterol. Lathosterol + 2 Ferrocytochrome b5 + Oxygen + 2 H+ <=> 7-Dehydrocholesterol + 2 Ferricytochrome b5 + 2 H2O (R07215, EC 1.14.19.20). Catalysed by Delta7-sterol 5-desaturase: sc5d (134872734), 134880240.
16. 7-Dehydrocholesterol <=> Cholesterol. Cholesterol + NAD+ <=> 7-Dehydrocholesterol + NADH + H+ (R01451, EC 1.3.1.21). Catalysed by 7-dehydrocholesterol reductase: dhcr7 (134863281). Alternatively: Cholesterol + NADP+ <=> 7-Dehydrocholesterol + NADPH + H+ (R01456, EC 1.3.1.21). Catalysed by 7-dehydrocholesterol reductase: dhcr7.

Reaction sequence 5:
1. Dolichyl phosphate <=> N-Acetyl-D-glucosaminyldiphosphodolichol. UDP-N-acetyl-alpha-D-glucosamine + Dolichyl phosphate <=> UMP + N-Acetyl-D-glucosaminyldiphosphodolichol (R05969, EC 2.7.8.15). Catalysed by UDP-N-acetylglucosamine--dolichyl-phosphate N-acetylglucosaminephosphotransferase: dpagt1 (134872670).
2. N-Acetyl-D-glucosaminyldiphosphodolichol <=> N,N'-Chitobiosyldiphosphodolichol. UDP-N-acetyl-D-glucosamine + N-Acetyl-D-glucosaminyldiphosphodolichol <=> UDP + N,N'-Chitobiosyldiphosphodolichol (R05970, EC 2.4.1.141). Catalysed by beta-1,4-N-acetylglucosaminyltransferase: zgc:92907 (134859630), alg13 (134863493); beta-1,4-N-acetylglucosaminyltransferase: alg14 (134883737).
3. N,N'-Chitobiosyldiphosphodolichol <=> (GlcNAc)2 (Man)1 (PP-Dol)1. GDP-D-mannose + N,N'-Chitobiosyldiphosphodolichol <=> GDP + G00003 (R05972, EC 2.4.1.142). Catalysed by beta-1,4-mannosyltransferase: alg1 (134877956).
4. (GlcNAc)2 (Man)1 (PP-Dol)1 <=> (GlcNAc)2 (Man)2 (PP-Dol)1. GDP-D-mannose + G00003 <=> GDP + G00004 (R05973, EC 2.4.1.132). Catalysed by alpha-1,3/alpha-1,6-mannosyltransferase: alg2 (134862229).
5. (GlcNAc)2 (Man)2 (PP-Dol)1 <=> (GlcNAc)2 (Man)3 (PP-Dol)1. GDP-D-mannose + G00004 <=> GDP + G00005 (R06238, EC 2.4.1.257). Catalysed by alpha-1,3/alpha-1,6-mannosyltransferase: alg2.
6. (GlcNAc)2 (Man)3 (PP-Dol)1 <=> (GlcNAc)2 (Man)4 (PP-Dol)1. G00005 + GDP-D-mannose <=> G10526 + GDP (R06127, EC 2.4.1.131). Catalysed by alpha-1,2-mannosyltransferase: alg11 (134860608).
7. (GlcNAc)2 (Man)4 (PP-Dol)1 <=> (GlcNAc)2 (Man)5 (PP-Dol)1. G10526 + GDP-D-mannose <=> G00006 + GDP (R06128, EC 2.4.1.131). Catalysed by alpha-1,2-mannosyltransferase: alg11.
8. (GlcNAc)2 (Man)5 (PP-Dol)1 <=> (GlcNAc)2 (Man)6 (PP-Dol)1. Dolichyl phosphate D-mannose + G00006 <=> Dolichyl phosphate + G10595 (R06258, EC 2.4.1.258). Catalysed by alpha-1,3-mannosyltransferase: alg3 (134866155).
9. (GlcNAc)2 (Man)6 (PP-Dol)1 <=> (GlcNAc)2 (Man)7 (PP-Dol)1. Dolichyl phosphate D-mannose + G10595 <=> Dolichyl phosphate + G10596 (R06259, EC 2.4.1.259). Catalysed by alpha-1,2-mannosyltransferase: alg9 (134871936).
10. (GlcNAc)2 (Man)7 (PP-Dol)1 <=> (GlcNAc)2 (Man)8 (PP-Dol)1. Dolichyl phosphate D-mannose + G10596 <=> Dolichyl phosphate + G10597 (R06260, EC 2.4.1.260). Catalysed by alpha-1,6-mannosyltransferase: alg12 (134878874).
11. (GlcNAc)2 (Man)8 (PP-Dol)1 <=> (GlcNAc)2 (Man)9 (PP-Dol)1. Dolichyl phosphate D-mannose + G10597 <=> Dolichyl phosphate + G00007 (R06261, EC 2.4.1.261). Catalysed by alpha-1,2-mannosyltransferase: alg9.
12. From the substrate of step 1: Dolichyl phosphate <=> Dolichyl beta-D-glucosyl phosphate. UDP-glucose + Dolichyl phosphate <=> UDP + Dolichyl beta-D-glucosyl phosphate (R01005, EC 2.4.1.117). Catalysed by dolichyl-phosphate beta-glucosyltransferase: alg5 (134872755).
13. Dolichyl beta-D-glucosyl phosphate + (GlcNAc)2 (Man)9 (PP-Dol)1 <=> (Glc)1 (GlcNAc)2 (Man)9 (PP-Dol)1. Dolichyl D-glucosyl phosphate + G00007 <=> Dolichyl phosphate + G10598 (R06262, EC 2.4.1.267). Catalysed by alpha-1,3-glucosyltransferase: alg6 (134869967).
14. (Glc)1 (GlcNAc)2 (Man)9 (PP-Dol)1 <=> (Glc)2 (GlcNAc)2 (Man)9 (PP-Dol)1. Dolichyl D-glucosyl phosphate + G10598 <=> Dolichyl phosphate + G10599 (R06263, EC 2.4.1.265). Catalysed by alpha-1,3-glucosyltransferase: alg8 (134872253).

This pathway is Metabolic pathways - Eleginops maclovinus (Patagonian blennie).
KEGG pathway emac01100
Class: Pathway map
